A KEGG organism pathway
Organism: Stenotrophomonas sp. P2112 (Prokaryotes > Bacteria > other Gammaproteobacteria > Stenotrophomonas)
Projected from a reference pathway through KEGG orthologs, so not all of it need apply to this organism.
Only part of this genome's gene assignments is listed here.

[Reactions]
* 1-Phosphatidyl-D-myo-inositol => Inositol 1-phosphate. 1-Phosphatidyl-D-myo-inositol + H2O <=> Inositol 1-phosphate + 1,2-Diacyl-sn-glycerol (R03332, EC 3.1.4.3). Catalysed by phospholipase C: ACEPA4_07730.
* Glycerone phosphate => D-Glyceraldehyde 3-phosphate. D-Glyceraldehyde 3-phosphate <=> Glycerone phosphate (R01015, EC 5.3.1.1). Catalysed by triosephosphate isomerase (TIM): tpiA (ACEPA4_14055).

Name of this pathway: Inositol phosphate metabolism - Stenotrophomonas sp. P2112
KEGG pathway stez00562
Class: Metabolism > Carbohydrate metabolism
